One subsystem of SRR9220398.asm1 (Gibbons-Lab/2021_microbiome_course_data), a genome-scale metabolic model of an organism or community that the file does not name: 6 reactions and 9 genes.
The model file names no subsystems; reactions are grouped by the subsystem or pathway that their identifiers have in BiGG, VMH, KEGG or MetaCyc, so a group may be only a fragment of its pathway.

1. CHOLD3
   Choline + NADP+ => Betaine aldehyde + H+ + NADPH  (cytosol)
   Genes: k141_431_14

2. Betaine-aldehyde dehydrogenase, EC 1.2.1.8
   Betaine aldehyde + H2O + NAD+ => Glycine betaine + 2 H+ + NADH  (cytosol)
   Genes: k141_1035_20

3. L-cysteine, EC 4.2.1.22, 4.4.1.1
   Hydrogen sulfide + L-Serine <=> L-Cysteine + H2O  (cytosol)
   Genes: k141_449_86

4. Glycine-cleavage complex, EC 1.4.4.2
   Glycine + H+ + Lipoylprotein S2X => S Aminomethyldihydrolipoylprotein CH6NS2X + CO2  (cytosol)
   Genes: k141_205_58 or (k141_205_58 and k141_620_53)

5. 2-Oxobutanoate dehydrogenase, cytosolic
   2-Oxobutanoate + CoA + NAD+ => CO2 + NADH + Propanoyl-CoA  (cytosol)
   Genes: (k141_620_54 and k141_620_55 and k141_620_56) or (k141_620_53 and k141_620_54 and k141_620_55 and k141_620_56)

6. Serine racemase, EC 5.1.1.10, 5.1.1.18
   L-Serine <=> D-Serine  (cytosol)
   Genes: k141_489_7

Subsystem: Glycine, serine and threonine metabolism